Reactions with no subsystem in Komagataella phaffii GS115 (part 78 of 128)
Subsystem of pcSecPichia (edkerk/pcSecYeastSpecies), a genome-scale metabolic model of Komagataella phaffii GS115. It holds 18061 reactions and 849 genes.

13825. PAS_chr3_0907_OG_M1_COPII_TransM_ERGL1B_sec_Sec12p_Sar1p_Sec23p_Sec24p_Bet1p_Bos1p_complex Pre budding complex forming for soluble proteins (PAS_chr3_0907_COPII_TransM_ERGL1B_sec_Sec12p_Sar1p_Sec23p_Sec24p_Bet1p_Bos1p_complex)
   H2O + GTP + PAS_chr3_0907_OG_M1 → Phosphate + H+ + GDP + PAS_chr3_0907_OG_M1_COP_coated  (endoplasmic reticulum)

13826. PAS_chr3_0907_OG_M1_COPII_TransM_ERGL1B_sec_Sec12p_Sar1p_Shl23p_Lst1p_Bet1p_Bos1p_complex Pre budding complex forming for soluble proteins (PAS_chr3_0907_COPII_TransM_ERGL1B_sec_Sec12p_Sar1p_Shl23p_Lst1p_Bet1p_Bos1p_complex)
   H2O + GTP + PAS_chr3_0907_OG_M1 → Phosphate + H+ + GDP + PAS_chr3_0907_OG_M1_COP_coated  (endoplasmic reticulum)

13827. PAS_chr3_0911_Post_translation_PSTA_sec_RAC_complex
   PAS_chr3_0911_peptide → PAS_chr3_0911_translocate_1  (cytoplasm)

13828. PAS_chr3_0911_Post_translation_PSTA_sec_Ssa1_Ydj1_Snl1_complex
   H2O + ATP + PAS_chr3_0911_translocate_1 → H+ + Phosphate + ADP + PAS_chr3_0911_translocate_2  (cytoplasm)

13829. PAS_chr3_0911_Post_translation_PSTA_sec_SEC61SEC63C_complex
   PAS_chr3_0911_translocate_2 → PAS_chr3_0911_translocate_3  (cytoplasm)

13830. PAS_chr3_0911_OG_EROG_Pmt2p_Pmt5p_Pmt1p_Pmt6p_Pmt4p_complex ER O-glycosylation (PAS_chr3_0911_OG_EROG_sec_Pmt2p_Pmt5p_Pmt1p_Pmt6p_Pmt4p_complex)
   Dolichyl phosphate D-mannose + PAS_chr3_0911 → Dolichyl phosphate + PAS_chr3_0911_OG_M1  (endoplasmic reticulum)

13831. PAS chr3 0911 OG M1 ERAD misfold sec Kar2p complex (PAS_chr3_0911_misfold_ERAD_sec_Kar2p_complex)
   2 ATP + 2 H2O + PAS_chr3_0911_OG_M1 → 2 ADP + 2 Phosphate + 2 H+ + PAS_chr3_0911_OG_M1_misf  (endoplasmic reticulum)

13832. PAS chr3 0911 OG M1 ERAD2B (PAS_chr3_0911_ERAD2B)
   PAS_chr3_0911_OG_M1_misf → PAS_chr3_0911_OG_M1_misf_G1  (endoplasmic reticulum)

13833. PAS_chr3_0911_OG_M1_ER no real function3 (PAS_chr3_0911_ERAD3B)
   PAS_chr3_0911_OG_M1_misf_G1 → PAS_chr3_0911_OG_M1_misf_G2  (endoplasmic reticulum)

13834. PAS_chr3_0911_OG_M1_ER no real function4 (PAS_chr3_0911_ERAD4B)
   PAS_chr3_0911_OG_M1_misf_G2 → PAS_chr3_0911_OG_M1_misf_G3  (endoplasmic reticulum)

13835. PAS chr3 0911 OG M1 GPImisfoldII (PAS_chr3_0911_ERAD5B)
   PAS_chr3_0911_OG_M1_misf_G3 → PAS_chr3_0911_OG_M1_misf_G4  (endoplasmic reticulum)

13836. PAS_chr3_0911_OG_M1_Survaliancecplx formation of misfoled protein_Yos9p_Hrd3p_Hrd1p_Usa1p_Der1p (PAS_chr3_0911_ERADL_sec_Ubc6p_Ubc7p_Yos9p_Hrd1p_Hrd3p_Der1p_Usa1p_complex)
   PAS_chr3_0911_OG_M1_misf_G4 → PAS_chr3_0911_OG_M1_misf_G5  (endoplasmic reticulum)

13837. PAS chr3 0911 OG M1 cycle accumulation (PAS_chr3_0911_cycle_accumulation)
   PAS_chr3_0911_OG_M1_misf → PAS_chr3_0911_OG_M1_misf2  (endoplasmic reticulum)

13838. PAS chr3 0911 OG M1 cycle accumulation sec acc kar2p complex (PAS_chr3_0911_cycle_accumulation_sec_acc_Kar2p_complex)
   20 ATP + 20 H2O + PAS_chr3_0911_OG_M1_misf2 → 20 ADP + 20 Phosphate + 20 H+ + PAS_chr3_0911_OG_M1_misfolding_acc  (endoplasmic reticulum)

13839. PAS_chr3_0911_OG_M1_s_COPII_normal_ERGL1A_sec_Sec12p_Sar1p_Sec23p_Sec24p_Erv29p_Bet1p_Bos1p_complex Pre budding complex forming for soluble proteins (PAS_chr3_0911_COPII_normal_ERGL1A_sec_Sec12p_Sar1p_Sec23p_Sec24p_Erv29p_Bet1p_Bos1p_complex)
   H2O + GTP + PAS_chr3_0911_OG_M1 → Phosphate + H+ + GDP + PAS_chr3_0911_OG_M1_COP_coated  (endoplasmic reticulum)

13840. PAS_chr3_0911_OG_M1_s_COPII_normal_ERGL1A_sec_Sec12p_Sar1p_Shl23p_Lst1p_Erv29p_Bet1p_Bos1p_complex Pre budding complex forming for soluble proteins (PAS_chr3_0911_COPII_normal_ERGL1A_sec_Sec12p_Sar1p_Shl23p_Lst1p_Erv29p_Bet1p_Bos1p_complex)
   H2O + GTP + PAS_chr3_0911_OG_M1 → Phosphate + H+ + GDP + PAS_chr3_0911_OG_M1_COP_coated  (endoplasmic reticulum)

13841. PAS_chr3_0915 folding into c (PAS_chr3_0915_folding_c)
   PAS_chr3_0915_peptide → PAS_chr3_0915_folding  (cytoplasm)

13842. PAS_chr3_0915 Misfolding (PAS_chr3_0915_misfold_c)
   PAS_chr3_0915_folding → PAS_chr3_0915_misfolding  (cytoplasm)

13843. PAS_chr3_0915 Misfolding (PAS_chr3_0915_degradation_misfolding_c)
   PAS_chr3_0915_misfolding → PAS_chr3_0915_subunit  (cytoplasm)

13844. r_PAS_chr3_0915_subunit_degradation
   390 H2O + 390 ATP + PAS_chr3_0915_subunit → 390 H+ + 390 Phosphate + 7 L-Glutamine + 20 L-Glutamate + 390 ADP + 6 L-Methionine + 23 L-Serine + 21 L-Alanine + 17 L-Aspartate + 28 Glycine + 16 L-Asparagine + 8 L-Arginine + 6 L-Tryptophan + 9 L-Phenylalanine + 25 L-Lysine + 11 L-Tyrosine + 15 L-Threonine + 6 L-Cysteine + 27 L-Leucine + 4 L-Histidine + 19 L-Valine + 7 L-Proline + 26 L-Isoleucine  (cytoplasm)

13845. PAS_chr3_0916_Post_translation_PSTA_sec_RAC_complex
   PAS_chr3_0916_peptide → PAS_chr3_0916_translocate_1  (cytoplasm)

13846. PAS_chr3_0916_Post_translation_PSTA_sec_Ssa1_Ydj1_Snl1_complex
   H2O + ATP + PAS_chr3_0916_translocate_1 → H+ + Phosphate + ADP + PAS_chr3_0916_translocate_2  (cytoplasm)

13847. PAS_chr3_0916_Post_translation_PSTA_sec_SEC61SEC63C_complex
   PAS_chr3_0916_translocate_2 → PAS_chr3_0916_translocate_3  (cytoplasm)

13848. PAS_chr3_0916_ERNG_NG_OSTC_complex ER N-glycosylation (PAS_chr3_0916_ERNG_NG_sec_OSTC_complex)
   (Glc)3(GlcNAc)2(Man)9(PP-Dol)1 + PAS_chr3_0916 → Dolichyl phosphate + PAS_chr3_0916_G3M9  (endoplasmic reticulum)

13849. PAS_chr3_0916_ERNG_FLI_NG_Cwh41p_complex ER Glycan trimming I (PAS_chr3_0916_ERNG_FLI_NG_sec_Cwh41p_complex)
   H2O + PAS_chr3_0916_G3M9 → D-Glucose + PAS_chr3_0916_G2M9  (endoplasmic reticulum)

13850. PAS_chr3_0916_ERNG_FLII_NG_Rot2p_complex ER Glycan trimming II (PAS_chr3_0916_ERNG_FLII_NG_sec_Rot2p_complex)
   H2O + PAS_chr3_0916_G2M9 → D-Glucose + PAS_chr3_0916_G1M9  (endoplasmic reticulum)

13851. PAS_chr3_0916_ERNG_FLIII_NG_Rot2p_complex ER Glycan trimming III (PAS_chr3_0916_ERNG_FLIII_NG_sec_Rot2p_complex)
   H2O + PAS_chr3_0916_G1M9 → D-Glucose + PAS_chr3_0916_M9  (endoplasmic reticulum)

13852. PAS_chr3_0916_ERNG_FLIV_NG_Mns1p_complex ER demanosylation I (PAS_chr3_0916_ERNG_FLIV_NG_sec_Mns1p_complex)
   H2O + PAS_chr3_0916_M9 → D-Mannose + PAS_chr3_0916_M8  (endoplasmic reticulum)

13853. PAS_chr3_0916_M8_COPII_TransM_ERGL1B_sec_Sec12p_Sar1p_Sec23p_Sec24p_Bet1p_Bos1p_complex Pre budding complex forming for soluble proteins (PAS_chr3_0916_COPII_TransM_ERGL1B_sec_Sec12p_Sar1p_Sec23p_Sec24p_Bet1p_Bos1p_complex)
   H2O + GTP + PAS_chr3_0916_M8 → Phosphate + H+ + GDP + PAS_chr3_0916_M8_COP_coated  (endoplasmic reticulum)

13854. PAS_chr3_0916_M8_COPII_TransM_ERGL1B_sec_Sec12p_Sar1p_Shl23p_Lst1p_Bet1p_Bos1p_complex Pre budding complex forming for soluble proteins (PAS_chr3_0916_COPII_TransM_ERGL1B_sec_Sec12p_Sar1p_Shl23p_Lst1p_Bet1p_Bos1p_complex)
   H2O + GTP + PAS_chr3_0916_M8 → Phosphate + H+ + GDP + PAS_chr3_0916_M8_COP_coated  (endoplasmic reticulum)

13855. PAS chr3 0916 M9 ERAD misfold sec Kar2p complex (PAS_chr3_0916_misfold_ERAD_sec_Kar2p_complex)
   8 ATP + 8 H2O + PAS_chr3_0916_M9 → 8 ADP + 8 Phosphate + 8 H+ + PAS_chr3_0916_M9_misf  (endoplasmic reticulum)

13856. PAS chr3 0916 M9 ERAD2B (PAS_chr3_0916_ERAD2B)
   PAS_chr3_0916_M9_misf → PAS_chr3_0916_M9_misf_G1  (endoplasmic reticulum)

13857. PAS_chr3_0916_M9_ER demanosylation_s_ERAD3A_sec_Mns1p_complex (PAS_chr3_0916_ERAD3A_sec_Mns1p_complex)
   H2O + PAS_chr3_0916_M9_misf_G1 → D-Mannose + PAS_chr3_0916_M9_misf_G2  (endoplasmic reticulum)

13858. PAS_chr3_0916_M9_ERNG_FL_NG_Htm1p_Pdi1P complex ER demanosylation (PAS_chr3_0916_ERAD4A_sec_Mnl1p_Pdi1p_complex)
   H2O + PAS_chr3_0916_M9_misf_G2 → D-Mannose + PAS_chr3_0916_M9_misf_G3  (endoplasmic reticulum)

13859. PAS chr3 0916 M9 GPImisfoldII (PAS_chr3_0916_ERAD5B)
   PAS_chr3_0916_M9_misf_G3 → PAS_chr3_0916_M9_misf_G4  (endoplasmic reticulum)

13860. PAS_chr3_0916_M9_Survaliancecplx formation of misfoled protein_Yos9p_Hrd3p_Hrd1p_Usa1p_Der1p (PAS_chr3_0916_ERADL_sec_Ubc6p_Ubc7p_Yos9p_Hrd1p_Hrd3p_Der1p_Usa1p_complex)
   PAS_chr3_0916_M9_misf_G4 → PAS_chr3_0916_M9_misf_G5  (endoplasmic reticulum)

13861. PAS chr3 0916 M9 cycle accumulation (PAS_chr3_0916_cycle_accumulation)
   PAS_chr3_0916_M9_misf → PAS_chr3_0916_M9_misf2  (endoplasmic reticulum)

13862. PAS chr3 0916 M9 cycle accumulation sec acc kar2p complex (PAS_chr3_0916_cycle_accumulation_sec_acc_Kar2p_complex)
   80 ATP + 80 H2O + PAS_chr3_0916_M9_misf2 → 80 ADP + 80 Phosphate + 80 H+ + PAS_chr3_0916_M9_misfolding_acc  (endoplasmic reticulum)

13863. PAS_chr3_0918 folding into c (PAS_chr3_0918_folding_c)
   PAS_chr3_0918_peptide → PAS_chr3_0918_folding  (cytoplasm)

13864. PAS_chr3_0918 Misfolding (PAS_chr3_0918_misfold_c)
   PAS_chr3_0918_folding → PAS_chr3_0918_misfolding  (cytoplasm)

13865. PAS_chr3_0918 Misfolding (PAS_chr3_0918_degradation_misfolding_c)
   PAS_chr3_0918_misfolding → PAS_chr3_0918_subunit  (cytoplasm)

13866. r_PAS_chr3_0918_subunit_degradation
   781 H2O + 781 ATP + PAS_chr3_0918_subunit → 781 H+ + 781 Phosphate + 26 L-Glutamine + 42 L-Glutamate + 781 ADP + 15 L-Methionine + 45 L-Serine + 43 L-Alanine + 41 L-Aspartate + 36 Glycine + 22 L-Asparagine + 31 L-Arginine + 4 L-Tryptophan + 22 L-Phenylalanine + 46 L-Lysine + 18 L-Tyrosine + 30 L-Threonine + 4 L-Cysteine + 73 L-Leucine + 12 L-Histidine + 39 L-Valine + 22 L-Proline + 31 L-Isoleucine  (cytoplasm)

13867. PAS_chr3_0922_Post_translation_PSTA_sec_RAC_complex
   PAS_chr3_0922_peptide → PAS_chr3_0922_translocate_1  (cytoplasm)

13868. PAS_chr3_0922_Post_translation_PSTA_sec_Ssa1_Ydj1_Snl1_complex
   H2O + ATP + PAS_chr3_0922_translocate_1 → H+ + Phosphate + ADP + PAS_chr3_0922_translocate_2  (cytoplasm)

13869. PAS_chr3_0922_Post_translation_PSTA_sec_SEC61SEC63C_complex
   PAS_chr3_0922_translocate_2 → PAS_chr3_0922_translocate_3  (cytoplasm)

13870. PAS_chr3_0922_ERNG_NG_OSTC_complex ER N-glycosylation (PAS_chr3_0922_ERNG_NG_sec_OSTC_complex)
   (Glc)3(GlcNAc)2(Man)9(PP-Dol)1 + PAS_chr3_0922 → Dolichyl phosphate + PAS_chr3_0922_G3M9  (endoplasmic reticulum)

13871. PAS_chr3_0922_ERNG_FLI_NG_Cwh41p_complex ER Glycan trimming I (PAS_chr3_0922_ERNG_FLI_NG_sec_Cwh41p_complex)
   H2O + PAS_chr3_0922_G3M9 → D-Glucose + PAS_chr3_0922_G2M9  (endoplasmic reticulum)

13872. PAS_chr3_0922_ERNG_FLII_NG_Rot2p_complex ER Glycan trimming II (PAS_chr3_0922_ERNG_FLII_NG_sec_Rot2p_complex)
   H2O + PAS_chr3_0922_G2M9 → D-Glucose + PAS_chr3_0922_G1M9  (endoplasmic reticulum)

13873. PAS_chr3_0922_ERNG_FLIII_NG_Rot2p_complex ER Glycan trimming III (PAS_chr3_0922_ERNG_FLIII_NG_sec_Rot2p_complex)
   H2O + PAS_chr3_0922_G1M9 → D-Glucose + PAS_chr3_0922_M9  (endoplasmic reticulum)

13874. PAS_chr3_0922_ERNG_FLIV_NG_Mns1p_complex ER demanosylation I (PAS_chr3_0922_ERNG_FLIV_NG_sec_Mns1p_complex)
   H2O + PAS_chr3_0922_M9 → D-Mannose + PAS_chr3_0922_M8  (endoplasmic reticulum)

13875. PAS_chr3_0922_M8_COPII_TransM_ERGL1B_sec_Sec12p_Sar1p_Sec23p_Sec24p_Bet1p_Bos1p_complex Pre budding complex forming for soluble proteins (PAS_chr3_0922_COPII_TransM_ERGL1B_sec_Sec12p_Sar1p_Sec23p_Sec24p_Bet1p_Bos1p_complex)
   H2O + GTP + PAS_chr3_0922_M8 → Phosphate + H+ + GDP + PAS_chr3_0922_M8_COP_coated  (endoplasmic reticulum)

13876. PAS_chr3_0922_M8_COPII_TransM_ERGL1B_sec_Sec12p_Sar1p_Shl23p_Lst1p_Bet1p_Bos1p_complex Pre budding complex forming for soluble proteins (PAS_chr3_0922_COPII_TransM_ERGL1B_sec_Sec12p_Sar1p_Shl23p_Lst1p_Bet1p_Bos1p_complex)
   H2O + GTP + PAS_chr3_0922_M8 → Phosphate + H+ + GDP + PAS_chr3_0922_M8_COP_coated  (endoplasmic reticulum)

13877. PAS chr3 0922 M9 ERAD misfold sec Kar2p complex (PAS_chr3_0922_misfold_ERAD_sec_Kar2p_complex)
   15 ATP + 15 H2O + PAS_chr3_0922_M9 → 15 ADP + 15 Phosphate + 15 H+ + PAS_chr3_0922_M9_misf  (endoplasmic reticulum)

13878. PAS chr3 0922 M9 ERAD2B (PAS_chr3_0922_ERAD2B)
   PAS_chr3_0922_M9_misf → PAS_chr3_0922_M9_misf_G1  (endoplasmic reticulum)

13879. PAS_chr3_0922_M9_ER demanosylation_s_ERAD3A_sec_Mns1p_complex (PAS_chr3_0922_ERAD3A_sec_Mns1p_complex)
   H2O + PAS_chr3_0922_M9_misf_G1 → D-Mannose + PAS_chr3_0922_M9_misf_G2  (endoplasmic reticulum)

13880. PAS_chr3_0922_M9_ERNG_FL_NG_Htm1p_Pdi1P complex ER demanosylation (PAS_chr3_0922_ERAD4A_sec_Mnl1p_Pdi1p_complex)
   H2O + PAS_chr3_0922_M9_misf_G2 → D-Mannose + PAS_chr3_0922_M9_misf_G3  (endoplasmic reticulum)

13881. PAS chr3 0922 M9 GPImisfoldII (PAS_chr3_0922_ERAD5B)
   PAS_chr3_0922_M9_misf_G3 → PAS_chr3_0922_M9_misf_G4  (endoplasmic reticulum)

13882. PAS chr3 0922 M9 sec Ubc6p Ubc7p Hrd1p Hrd3p Der1p complex (PAS_chr3_0922_ERADM_sec_Ubc6p_Ubc7p_Hrd1p_Hrd3p_Der1p_complex)
   PAS_chr3_0922_M9_misf_G4 → PAS_chr3_0922_M9_misf_G5  (endoplasmic reticulum)

13883. PAS chr3 0922 M9 ERADM2 sec Ubc6p Ubc7p Doa10p complex (PAS_chr3_0922_ERADM2_sec_Ubc6p_Ubc7p_Doa10p_complex)
   PAS_chr3_0922_M9_misf_G4 → PAS_chr3_0922_M9_misf_G5  (endoplasmic reticulum)

13884. PAS chr3 0922 M9 cycle accumulation (PAS_chr3_0922_cycle_accumulation)
   PAS_chr3_0922_M9_misf → PAS_chr3_0922_M9_misf2  (endoplasmic reticulum)

13885. PAS chr3 0922 M9 cycle accumulation sec acc kar2p complex (PAS_chr3_0922_cycle_accumulation_sec_acc_Kar2p_complex)
   150 ATP + 150 H2O + PAS_chr3_0922_M9_misf2 → 150 ADP + 150 Phosphate + 150 H+ + PAS_chr3_0922_M9_misfolding_acc  (endoplasmic reticulum)

13886. PAS_chr3_0929 signal peptide recognition (PAS_chr3_0929_co_translation_TC_sec_SRPC_complex)
   PAS_chr3_0929_peptide → PAS_chr3_0929_translocate_1  (cytoplasm)

13887. PAS_chr3_0929 signal peptide recognition (PAS_chr3_0929_co_translation_TC_sec_SRC_complex)
   PAS_chr3_0929_translocate_1 → PAS_chr3_0929_translocate_2  (cytoplasm)

13888. Biding of PAS_chr3_0929-SRPC-SRC to the translocator SEC61C SRCPC and SRC dissociation (PAS_chr3_0929_co_translation_TC_sec_SEC61C_complex)
   2 H2O + 2 GTP + PAS_chr3_0929_translocate_2 → H+ + 2 Phosphate + 2 GDP + PAS_chr3_0929_translocate_3  (cytoplasm)

13889. Biding of PAS_chr3_0929-SRPC-SRC to the translocator SEC61C alternative SRCPC and SRC dissociation (PAS_chr3_0929_co_translation_TC_sec_SSH1C_complex)
   2 H2O + 2 GTP + PAS_chr3_0929_translocate_2 → H+ + 2 Phosphate + 2 GDP + PAS_chr3_0929_translocate_3  (cytoplasm)

13890. PAS_chr3_0929_ERNG_NG_OSTC_complex ER N-glycosylation (PAS_chr3_0929_ERNG_NG_sec_OSTC_complex)
   2 (Glc)3(GlcNAc)2(Man)9(PP-Dol)1 + PAS_chr3_0929 → 2 Dolichyl phosphate + PAS_chr3_0929_G3M9  (endoplasmic reticulum)

13891. PAS_chr3_0929_ERNG_FLI_NG_Cwh41p_complex ER Glycan trimming I (PAS_chr3_0929_ERNG_FLI_NG_sec_Cwh41p_complex)
   2 H2O + PAS_chr3_0929_G3M9 → 2 D-Glucose + PAS_chr3_0929_G2M9  (endoplasmic reticulum)

13892. PAS_chr3_0929_ERNG_FLII_NG_Rot2p_complex ER Glycan trimming II (PAS_chr3_0929_ERNG_FLII_NG_sec_Rot2p_complex)
   2 H2O + PAS_chr3_0929_G2M9 → 2 D-Glucose + PAS_chr3_0929_G1M9  (endoplasmic reticulum)

13893. PAS_chr3_0929_ERNG_FLIII_NG_Rot2p_complex ER Glycan trimming III (PAS_chr3_0929_ERNG_FLIII_NG_sec_Rot2p_complex)
   2 H2O + PAS_chr3_0929_G1M9 → 2 D-Glucose + PAS_chr3_0929_M9  (endoplasmic reticulum)

13894. PAS_chr3_0929_ERNG_FLIV_NG_Mns1p_complex ER demanosylation I (PAS_chr3_0929_ERNG_FLIV_NG_sec_Mns1p_complex)
   2 H2O + PAS_chr3_0929_M9 → 2 D-Mannose + PAS_chr3_0929_M8  (endoplasmic reticulum)

13895. PAS_chr3_0929_M8_s_COPII_normal_ERGL1A_sec_Sec12p_Sar1p_Sec23p_Sec24p_Erv29p_Bet1p_Bos1p_complex Pre budding complex forming for soluble proteins (PAS_chr3_0929_COPII_normal_ERGL1A_sec_Sec12p_Sar1p_Sec23p_Sec24p_Erv29p_Bet1p_Bos1p_complex)
   H2O + GTP + PAS_chr3_0929_M8 → Phosphate + H+ + GDP + PAS_chr3_0929_M8_COP_coated  (endoplasmic reticulum)

13896. PAS_chr3_0929_M8_s_COPII_normal_ERGL1A_sec_Sec12p_Sar1p_Shl23p_Lst1p_Erv29p_Bet1p_Bos1p_complex Pre budding complex forming for soluble proteins (PAS_chr3_0929_COPII_normal_ERGL1A_sec_Sec12p_Sar1p_Shl23p_Lst1p_Erv29p_Bet1p_Bos1p_complex)
   H2O + GTP + PAS_chr3_0929_M8 → Phosphate + H+ + GDP + PAS_chr3_0929_M8_COP_coated  (endoplasmic reticulum)

13897. PAS chr3 0929 M9 ERAD misfold sec Kar2p complex (PAS_chr3_0929_misfold_ERAD_sec_Kar2p_complex)
   36 ATP + 36 H2O + PAS_chr3_0929_M9 → 36 ADP + 36 Phosphate + 36 H+ + PAS_chr3_0929_M9_misf  (endoplasmic reticulum)

13898. PAS chr3 0929 M9 ERAD2B (PAS_chr3_0929_ERAD2B)
   PAS_chr3_0929_M9_misf → PAS_chr3_0929_M9_misf_G1  (endoplasmic reticulum)

13899. PAS_chr3_0929_M9_ER demanosylation_s_ERAD3A_sec_Mns1p_complex (PAS_chr3_0929_ERAD3A_sec_Mns1p_complex)
   2 H2O + PAS_chr3_0929_M9_misf_G1 → 2 D-Mannose + PAS_chr3_0929_M9_misf_G2  (endoplasmic reticulum)

13900. PAS_chr3_0929_M9_ERNG_FL_NG_Htm1p_Pdi1P complex ER demanosylation (PAS_chr3_0929_ERAD4A_sec_Mnl1p_Pdi1p_complex)
   2 H2O + PAS_chr3_0929_M9_misf_G2 → 2 D-Mannose + PAS_chr3_0929_M9_misf_G3  (endoplasmic reticulum)

13901. PAS chr3 0929 M9 GPImisfoldII (PAS_chr3_0929_ERAD5B)
   PAS_chr3_0929_M9_misf_G3 → PAS_chr3_0929_M9_misf_G4  (endoplasmic reticulum)

13902. PAS_chr3_0929_M9_Survaliancecplx formation of misfoled protein_Yos9p_Hrd3p_Hrd1p_Usa1p_Der1p (PAS_chr3_0929_ERADL_sec_Ubc6p_Ubc7p_Yos9p_Hrd1p_Hrd3p_Der1p_Usa1p_complex)
   PAS_chr3_0929_M9_misf_G4 → PAS_chr3_0929_M9_misf_G5  (endoplasmic reticulum)

13903. PAS chr3 0929 M9 cycle accumulation (PAS_chr3_0929_cycle_accumulation)
   PAS_chr3_0929_M9_misf → PAS_chr3_0929_M9_misf2  (endoplasmic reticulum)

13904. PAS chr3 0929 M9 cycle accumulation sec acc kar2p complex (PAS_chr3_0929_cycle_accumulation_sec_acc_Kar2p_complex)
   360 ATP + 360 H2O + PAS_chr3_0929_M9_misf2 → 360 ADP + 360 Phosphate + 360 H+ + PAS_chr3_0929_M9_misfolding_acc  (endoplasmic reticulum)

13905. PAS_chr3_0932 folding into c (PAS_chr3_0932_folding_c)
   PAS_chr3_0932_peptide → PAS_chr3_0932_folding  (cytoplasm)

13906. PAS_chr3_0932 Misfolding (PAS_chr3_0932_misfold_c)
   PAS_chr3_0932_folding → PAS_chr3_0932_misfolding  (cytoplasm)

13907. PAS_chr3_0932 Misfolding (PAS_chr3_0932_degradation_misfolding_c)
   PAS_chr3_0932_misfolding → PAS_chr3_0932_subunit  (cytoplasm)

13908. r_PAS_chr3_0932_subunit_degradation
   474 H2O + 474 ATP + PAS_chr3_0932_subunit → 474 H+ + 474 Phosphate + 11 L-Glutamine + 24 L-Glutamate + 474 ADP + 5 L-Methionine + 12 L-Serine + 35 L-Alanine + 23 L-Aspartate + 31 Glycine + 18 L-Asparagine + 14 L-Arginine + 5 L-Tryptophan + 7 L-Phenylalanine + 31 L-Lysine + 17 L-Tyrosine + 18 L-Threonine + 2 L-Cysteine + 32 L-Leucine + 11 L-Histidine + 35 L-Valine + 14 L-Proline + 21 L-Isoleucine  (cytoplasm)

13909. PAS_chr3_0936 folding into c (PAS_chr3_0936_folding_c)
   PAS_chr3_0936_peptide → PAS_chr3_0936_folding  (cytoplasm)

13910. PAS_chr3_0936 Misfolding (PAS_chr3_0936_misfold_c)
   PAS_chr3_0936_folding → PAS_chr3_0936_misfolding  (cytoplasm)

13911. PAS_chr3_0936 Misfolding (PAS_chr3_0936_degradation_misfolding_c)
   PAS_chr3_0936_misfolding → PAS_chr3_0936_subunit  (cytoplasm)

13912. r_PAS_chr3_0936_subunit_degradation
   477 H2O + 477 ATP + PAS_chr3_0936_subunit → 477 H+ + 477 Phosphate + 11 L-Glutamine + 24 L-Glutamate + 477 ADP + 7 L-Methionine + 22 L-Serine + 24 L-Alanine + 27 L-Aspartate + 33 Glycine + 16 L-Asparagine + 23 L-Arginine + 3 L-Tryptophan + 10 L-Phenylalanine + 23 L-Lysine + 6 L-Tyrosine + 18 L-Threonine + 6 L-Cysteine + 34 L-Leucine + 12 L-Histidine + 23 L-Valine + 17 L-Proline + 29 L-Isoleucine  (cytoplasm)

13913. PAS_chr3_0939_Post_translation_PSTA_sec_RAC_complex
   PAS_chr3_0939_peptide → PAS_chr3_0939_translocate_1  (cytoplasm)

13914. PAS_chr3_0939_Post_translation_PSTA_sec_Ssa1_Ydj1_Snl1_complex
   H2O + ATP + PAS_chr3_0939_translocate_1 → H+ + Phosphate + ADP + PAS_chr3_0939_translocate_2  (cytoplasm)

13915. PAS_chr3_0939_Post_translation_PSTA_sec_SEC61SEC63C_complex
   PAS_chr3_0939_translocate_2 → PAS_chr3_0939_translocate_3  (cytoplasm)

13916. PAS_chr3_0943 folding into c (PAS_chr3_0943_folding_c)
   PAS_chr3_0943_peptide → PAS_chr3_0943_folding  (cytoplasm)

13917. PAS_chr3_0943 Misfolding (PAS_chr3_0943_misfold_c)
   PAS_chr3_0943_folding → PAS_chr3_0943_misfolding  (cytoplasm)

13918. PAS_chr3_0943 Misfolding (PAS_chr3_0943_degradation_misfolding_c)
   PAS_chr3_0943_misfolding → PAS_chr3_0943_subunit  (cytoplasm)

13919. r_PAS_chr3_0943_subunit_degradation
   422 H2O + 422 ATP + PAS_chr3_0943_subunit → 422 H+ + 422 Phosphate + 13 L-Glutamine + 24 L-Glutamate + 422 ADP + 7 L-Methionine + 21 L-Serine + 19 L-Alanine + 24 L-Aspartate + 24 Glycine + 12 L-Asparagine + 23 L-Arginine + 8 L-Tryptophan + 18 L-Phenylalanine + 16 L-Lysine + 9 L-Tyrosine + 15 L-Threonine + 3 L-Cysteine + 28 L-Leucine + 13 L-Histidine + 15 L-Valine + 18 L-Proline + 16 L-Isoleucine  (cytoplasm)

13920. PAS_chr3_0944 signal peptide recognition (PAS_chr3_0944_co_translation_TC_sec_SRPC_complex)
   PAS_chr3_0944_peptide → PAS_chr3_0944_translocate_1  (cytoplasm)

13921. PAS_chr3_0944 signal peptide recognition (PAS_chr3_0944_co_translation_TC_sec_SRC_complex)
   PAS_chr3_0944_translocate_1 → PAS_chr3_0944_translocate_2  (cytoplasm)

13922. Biding of PAS_chr3_0944-SRPC-SRC to the translocator SEC61C SRCPC and SRC dissociation (PAS_chr3_0944_co_translation_TC_sec_SEC61C_complex)
   2 H2O + 2 GTP + PAS_chr3_0944_translocate_2 → H+ + 2 Phosphate + 2 GDP + PAS_chr3_0944_translocate_3  (cytoplasm)

13923. Biding of PAS_chr3_0944-SRPC-SRC to the translocator SEC61C alternative SRCPC and SRC dissociation (PAS_chr3_0944_co_translation_TC_sec_SSH1C_complex)
   2 H2O + 2 GTP + PAS_chr3_0944_translocate_2 → H+ + 2 Phosphate + 2 GDP + PAS_chr3_0944_translocate_3  (cytoplasm)

13924. PAS_chr3_0944_OG_EROG_Pmt2p_Pmt5p_Pmt1p_Pmt6p_Pmt4p_complex ER O-glycosylation (PAS_chr3_0944_OG_EROG_sec_Pmt2p_Pmt5p_Pmt1p_Pmt6p_Pmt4p_complex)
   Dolichyl phosphate D-mannose + PAS_chr3_0944 → Dolichyl phosphate + PAS_chr3_0944_OG_M1  (endoplasmic reticulum)

13925. PAS chr3 0944 OG M1 ERAD misfold sec Kar2p complex (PAS_chr3_0944_misfold_ERAD_sec_Kar2p_complex)
   5 ATP + 5 H2O + PAS_chr3_0944_OG_M1 → 5 ADP + 5 Phosphate + 5 H+ + PAS_chr3_0944_OG_M1_misf  (endoplasmic reticulum)

13926. PAS chr3 0944 OG M1 ERAD2B (PAS_chr3_0944_ERAD2B)
   PAS_chr3_0944_OG_M1_misf → PAS_chr3_0944_OG_M1_misf_G1  (endoplasmic reticulum)

13927. PAS_chr3_0944_OG_M1_ER no real function3 (PAS_chr3_0944_ERAD3B)
   PAS_chr3_0944_OG_M1_misf_G1 → PAS_chr3_0944_OG_M1_misf_G2  (endoplasmic reticulum)

13928. PAS_chr3_0944_OG_M1_ER no real function4 (PAS_chr3_0944_ERAD4B)
   PAS_chr3_0944_OG_M1_misf_G2 → PAS_chr3_0944_OG_M1_misf_G3  (endoplasmic reticulum)

13929. PAS chr3 0944 OG M1 GPImisfoldII (PAS_chr3_0944_ERAD5B)
   PAS_chr3_0944_OG_M1_misf_G3 → PAS_chr3_0944_OG_M1_misf_G4  (endoplasmic reticulum)

13930. PAS chr3 0944 OG M1 sec Ubc6p Ubc7p Hrd1p Hrd3p Der1p complex (PAS_chr3_0944_ERADM_sec_Ubc6p_Ubc7p_Hrd1p_Hrd3p_Der1p_complex)
   PAS_chr3_0944_OG_M1_misf_G4 → PAS_chr3_0944_OG_M1_misf_G5  (endoplasmic reticulum)

13931. PAS chr3 0944 OG M1 ERADM2 sec Ubc6p Ubc7p Doa10p complex (PAS_chr3_0944_ERADM2_sec_Ubc6p_Ubc7p_Doa10p_complex)
   PAS_chr3_0944_OG_M1_misf_G4 → PAS_chr3_0944_OG_M1_misf_G5  (endoplasmic reticulum)

13932. PAS chr3 0944 OG M1 cycle accumulation (PAS_chr3_0944_cycle_accumulation)
   PAS_chr3_0944_OG_M1_misf → PAS_chr3_0944_OG_M1_misf2  (endoplasmic reticulum)

13933. PAS chr3 0944 OG M1 cycle accumulation sec acc kar2p complex (PAS_chr3_0944_cycle_accumulation_sec_acc_Kar2p_complex)
   50 ATP + 50 H2O + PAS_chr3_0944_OG_M1_misf2 → 50 ADP + 50 Phosphate + 50 H+ + PAS_chr3_0944_OG_M1_misfolding_acc  (endoplasmic reticulum)

13934. PAS_chr3_0944_OG_M1_COPII_TransM_ERGL1B_sec_Sec12p_Sar1p_Sec23p_Sec24p_Bet1p_Bos1p_complex Pre budding complex forming for soluble proteins (PAS_chr3_0944_COPII_TransM_ERGL1B_sec_Sec12p_Sar1p_Sec23p_Sec24p_Bet1p_Bos1p_complex)
   H2O + GTP + PAS_chr3_0944_OG_M1 → Phosphate + H+ + GDP + PAS_chr3_0944_OG_M1_COP_coated  (endoplasmic reticulum)

13935. PAS_chr3_0944_OG_M1_COPII_TransM_ERGL1B_sec_Sec12p_Sar1p_Shl23p_Lst1p_Bet1p_Bos1p_complex Pre budding complex forming for soluble proteins (PAS_chr3_0944_COPII_TransM_ERGL1B_sec_Sec12p_Sar1p_Shl23p_Lst1p_Bet1p_Bos1p_complex)
   H2O + GTP + PAS_chr3_0944_OG_M1 → Phosphate + H+ + GDP + PAS_chr3_0944_OG_M1_COP_coated  (endoplasmic reticulum)

13936. PAS_chr3_0949 folding into c (PAS_chr3_0949_folding_c)
   PAS_chr3_0949_peptide → PAS_chr3_0949_folding  (cytoplasm)

13937. PAS_chr3_0949 Misfolding (PAS_chr3_0949_misfold_c)
   PAS_chr3_0949_folding → PAS_chr3_0949_misfolding  (cytoplasm)

13938. PAS_chr3_0949 Misfolding (PAS_chr3_0949_degradation_misfolding_c)
   PAS_chr3_0949_misfolding → PAS_chr3_0949_subunit  (cytoplasm)

13939. r_PAS_chr3_0949_subunit_degradation
   764 H2O + 764 ATP + PAS_chr3_0949_subunit → 764 H+ + 764 Phosphate + 25 L-Glutamine + 55 L-Glutamate + 764 ADP + 20 L-Methionine + 15 L-Serine + 41 L-Alanine + 42 L-Aspartate + 36 Glycine + 21 L-Asparagine + 38 L-Arginine + 2 L-Tryptophan + 30 L-Phenylalanine + 44 L-Lysine + 20 L-Tyrosine + 39 L-Threonine + 7 L-Cysteine + 52 L-Leucine + 14 L-Histidine + 25 L-Valine + 31 L-Proline + 32 L-Isoleucine  (cytoplasm)

13940. PAS_chr3_0951 folding into c (PAS_chr3_0951_folding_c)
   PAS_chr3_0951_peptide → PAS_chr3_0951_folding  (cytoplasm)

13941. PAS_chr3_0951 Misfolding (PAS_chr3_0951_misfold_c)
   PAS_chr3_0951_folding → PAS_chr3_0951_misfolding  (cytoplasm)

13942. PAS_chr3_0951 Misfolding (PAS_chr3_0951_degradation_misfolding_c)
   PAS_chr3_0951_misfolding → PAS_chr3_0951_subunit  (cytoplasm)

13943. r_PAS_chr3_0951_subunit_degradation
   322 H2O + 322 ATP + PAS_chr3_0951_subunit → 322 H+ + 322 Phosphate + 11 L-Glutamine + 16 L-Glutamate + 322 ADP + 3 L-Methionine + 13 L-Serine + 23 L-Alanine + 16 L-Aspartate + 18 Glycine + 14 L-Asparagine + 9 L-Arginine + 2 L-Tryptophan + 10 L-Phenylalanine + 20 L-Lysine + 6 L-Tyrosine + 13 L-Threonine + L-Cysteine + 17 L-Leucine + 3 L-Histidine + 29 L-Valine + 8 L-Proline + 17 L-Isoleucine  (cytoplasm)

13944. PAS_chr3_0954 folding into c (PAS_chr3_0954_folding_c)
   PAS_chr3_0954_peptide → PAS_chr3_0954_folding  (cytoplasm)

13945. PAS_chr3_0954 Misfolding (PAS_chr3_0954_misfold_c)
   PAS_chr3_0954_folding → PAS_chr3_0954_misfolding  (cytoplasm)

13946. PAS_chr3_0954 Misfolding (PAS_chr3_0954_degradation_misfolding_c)
   PAS_chr3_0954_misfolding → PAS_chr3_0954_subunit  (cytoplasm)

13947. r_PAS_chr3_0954_subunit_degradation
   469 H2O + 469 ATP + PAS_chr3_0954_subunit → 469 H+ + 469 Phosphate + 19 L-Glutamine + 24 L-Glutamate + 469 ADP + 12 L-Methionine + 17 L-Serine + 21 L-Alanine + 22 L-Aspartate + 31 Glycine + 8 L-Asparagine + 18 L-Arginine + 8 L-Tryptophan + 21 L-Phenylalanine + 25 L-Lysine + 9 L-Tyrosine + 14 L-Threonine + 4 L-Cysteine + 35 L-Leucine + 7 L-Histidine + 21 L-Valine + 20 L-Proline + 26 L-Isoleucine  (cytoplasm)

13948. PAS_chr3_0957_Post_translation_PSTA_sec_RAC_complex
   PAS_chr3_0957_peptide → PAS_chr3_0957_translocate_1  (cytoplasm)

13949. PAS_chr3_0957_Post_translation_PSTA_sec_Ssa1_Ydj1_Snl1_complex
   H2O + ATP + PAS_chr3_0957_translocate_1 → H+ + Phosphate + ADP + PAS_chr3_0957_translocate_2  (cytoplasm)

13950. PAS_chr3_0957_Post_translation_PSTA_sec_SEC61SEC63C_complex
   PAS_chr3_0957_translocate_2 → PAS_chr3_0957_translocate_3  (cytoplasm)

13951. PAS_chr3_0962 folding into c (PAS_chr3_0962_folding_c)
   PAS_chr3_0962_peptide → PAS_chr3_0962_folding  (cytoplasm)

13952. PAS_chr3_0962 Misfolding (PAS_chr3_0962_misfold_c)
   PAS_chr3_0962_folding → PAS_chr3_0962_misfolding  (cytoplasm)

13953. PAS_chr3_0962 Misfolding (PAS_chr3_0962_degradation_misfolding_c)
   PAS_chr3_0962_misfolding → PAS_chr3_0962_subunit  (cytoplasm)

13954. r_PAS_chr3_0962_subunit_degradation
   631 H2O + 631 ATP + PAS_chr3_0962_subunit → 631 H+ + 631 Phosphate + 20 L-Glutamine + 35 L-Glutamate + 631 ADP + 11 L-Methionine + 33 L-Serine + 34 L-Alanine + 26 L-Aspartate + 35 Glycine + 18 L-Asparagine + 17 L-Arginine + 4 L-Tryptophan + 16 L-Phenylalanine + 35 L-Lysine + 15 L-Tyrosine + 28 L-Threonine + 4 L-Cysteine + 44 L-Leucine + 12 L-Histidine + 36 L-Valine + 20 L-Proline + 44 L-Isoleucine  (cytoplasm)

13955. PAS_chr3_0965 folding into c (PAS_chr3_0965_folding_c)
   PAS_chr3_0965_peptide → PAS_chr3_0965_folding  (cytoplasm)

13956. PAS_chr3_0965 Misfolding (PAS_chr3_0965_misfold_c)
   PAS_chr3_0965_folding → PAS_chr3_0965_misfolding  (cytoplasm)

13957. PAS_chr3_0965 Misfolding (PAS_chr3_0965_degradation_misfolding_c)
   PAS_chr3_0965_misfolding → PAS_chr3_0965_subunit  (cytoplasm)

13958. r_PAS_chr3_0965_subunit_degradation
   722 H2O + 722 ATP + PAS_chr3_0965_subunit → 722 H+ + 722 Phosphate + 13 L-Glutamine + 35 L-Glutamate + 722 ADP + 10 L-Methionine + 45 L-Serine + 29 L-Alanine + 36 L-Aspartate + 29 Glycine + 35 L-Asparagine + 21 L-Arginine + 7 L-Tryptophan + 23 L-Phenylalanine + 38 L-Lysine + 20 L-Tyrosine + 32 L-Threonine + 9 L-Cysteine + 61 L-Leucine + 17 L-Histidine + 35 L-Valine + 23 L-Proline + 39 L-Isoleucine  (cytoplasm)

13959. PAS_chr3_0987 folding into c (PAS_chr3_0987_folding_c)
   PAS_chr3_0987_peptide → PAS_chr3_0987_folding  (cytoplasm)

13960. PAS_chr3_0987 Misfolding (PAS_chr3_0987_misfold_c)
   PAS_chr3_0987_folding → PAS_chr3_0987_misfolding  (cytoplasm)

13961. PAS_chr3_0987 Misfolding (PAS_chr3_0987_degradation_misfolding_c)
   PAS_chr3_0987_misfolding → PAS_chr3_0987_subunit  (cytoplasm)

13962. r_PAS_chr3_0987_subunit_degradation
   646 H2O + 646 ATP + PAS_chr3_0987_subunit → 646 H+ + 646 Phosphate + 14 L-Glutamine + 35 L-Glutamate + 646 ADP + 6 L-Methionine + 20 L-Serine + 49 L-Alanine + 25 L-Aspartate + 47 Glycine + 24 L-Asparagine + 12 L-Arginine + 6 L-Tryptophan + 25 L-Phenylalanine + 38 L-Lysine + 16 L-Tyrosine + 31 L-Threonine + 9 L-Cysteine + 40 L-Leucine + 8 L-Histidine + 39 L-Valine + 21 L-Proline + 33 L-Isoleucine  (cytoplasm)

13963. PAS_chr3_0996 folding into c (PAS_chr3_0996_folding_c)
   PAS_chr3_0996_peptide → PAS_chr3_0996_folding  (cytoplasm)

13964. PAS_chr3_0996 Misfolding (PAS_chr3_0996_misfold_c)
   PAS_chr3_0996_folding → PAS_chr3_0996_misfolding  (cytoplasm)

13965. PAS_chr3_0996 Misfolding (PAS_chr3_0996_degradation_misfolding_c)
   PAS_chr3_0996_misfolding → PAS_chr3_0996_subunit  (cytoplasm)

13966. r_PAS_chr3_0996_subunit_degradation
   387 H2O + 387 ATP + PAS_chr3_0996_subunit → 387 H+ + 387 Phosphate + 11 L-Glutamine + 15 L-Glutamate + 387 ADP + 12 L-Methionine + 11 L-Serine + 11 L-Alanine + 25 L-Aspartate + 22 Glycine + 9 L-Asparagine + 16 L-Arginine + 4 L-Tryptophan + 18 L-Phenylalanine + 22 L-Lysine + 12 L-Tyrosine + 18 L-Threonine + 8 L-Cysteine + 25 L-Leucine + 10 L-Histidine + 17 L-Valine + 18 L-Proline + 15 L-Isoleucine  (cytoplasm)

13967. PAS_chr3_0999_Post_translation_PSTA_sec_RAC_complex
   PAS_chr3_0999_peptide → PAS_chr3_0999_translocate_1  (cytoplasm)

13968. PAS_chr3_0999_Post_translation_PSTA_sec_Ssa1_Ydj1_Snl1_complex
   H2O + ATP + PAS_chr3_0999_translocate_1 → H+ + Phosphate + ADP + PAS_chr3_0999_translocate_2  (cytoplasm)

13969. PAS_chr3_0999_Post_translation_PSTA_sec_SEC61SEC63C_complex
   PAS_chr3_0999_translocate_2 → PAS_chr3_0999_translocate_3  (cytoplasm)

13970. PAS_chr3_0999_OG_EROG_Pmt2p_Pmt5p_Pmt1p_Pmt6p_Pmt4p_complex ER O-glycosylation (PAS_chr3_0999_OG_EROG_sec_Pmt2p_Pmt5p_Pmt1p_Pmt6p_Pmt4p_complex)
   Dolichyl phosphate D-mannose + PAS_chr3_0999 → Dolichyl phosphate + PAS_chr3_0999_OG_M1  (endoplasmic reticulum)

13971. PAS_chr3_0999_OG_M1_ERNG_NG_OSTC_complex ER N-glycosylation (PAS_chr3_0999_ERNG_NG_sec_OSTC_complex)
   (Glc)3(GlcNAc)2(Man)9(PP-Dol)1 + PAS_chr3_0999_OG_M1 → Dolichyl phosphate + PAS_chr3_0999_OG_M1_G3M9  (endoplasmic reticulum)

13972. PAS_chr3_0999_OG_M1_ERNG_FLI_NG_Cwh41p_complex ER Glycan trimming I (PAS_chr3_0999_ERNG_FLI_NG_sec_Cwh41p_complex)
   H2O + PAS_chr3_0999_OG_M1_G3M9 → D-Glucose + PAS_chr3_0999_OG_M1_G2M9  (endoplasmic reticulum)

13973. PAS_chr3_0999_OG_M1_ERNG_FLII_NG_Rot2p_complex ER Glycan trimming II (PAS_chr3_0999_ERNG_FLII_NG_sec_Rot2p_complex)
   H2O + PAS_chr3_0999_OG_M1_G2M9 → D-Glucose + PAS_chr3_0999_OG_M1_G1M9  (endoplasmic reticulum)

13974. PAS_chr3_0999_OG_M1_ERNG_FLIII_NG_Rot2p_complex ER Glycan trimming III (PAS_chr3_0999_ERNG_FLIII_NG_sec_Rot2p_complex)
   H2O + PAS_chr3_0999_OG_M1_G1M9 → D-Glucose + PAS_chr3_0999_OG_M1_M9  (endoplasmic reticulum)

13975. PAS_chr3_0999_OG_M1_ERNG_FLIV_NG_Mns1p_complex ER demanosylation I (PAS_chr3_0999_ERNG_FLIV_NG_sec_Mns1p_complex)
   H2O + PAS_chr3_0999_OG_M1_M9 → D-Mannose + PAS_chr3_0999_OG_M1_M8  (endoplasmic reticulum)

13976. PAS_chr3_0999_OG_M1_M8_COPII_TransM_ERGL1B_sec_Sec12p_Sar1p_Sec23p_Sec24p_Bet1p_Bos1p_complex Pre budding complex forming for soluble proteins (PAS_chr3_0999_COPII_TransM_ERGL1B_sec_Sec12p_Sar1p_Sec23p_Sec24p_Bet1p_Bos1p_complex)
   H2O + GTP + PAS_chr3_0999_OG_M1_M8 → Phosphate + H+ + GDP + PAS_chr3_0999_OG_M1_M8_COP_coated  (endoplasmic reticulum)

13977. PAS_chr3_0999_OG_M1_M8_COPII_TransM_ERGL1B_sec_Sec12p_Sar1p_Shl23p_Lst1p_Bet1p_Bos1p_complex Pre budding complex forming for soluble proteins (PAS_chr3_0999_COPII_TransM_ERGL1B_sec_Sec12p_Sar1p_Shl23p_Lst1p_Bet1p_Bos1p_complex)
   H2O + GTP + PAS_chr3_0999_OG_M1_M8 → Phosphate + H+ + GDP + PAS_chr3_0999_OG_M1_M8_COP_coated  (endoplasmic reticulum)

13978. PAS chr3 0999 OG M1 M9 ERAD misfold sec Kar2p complex (PAS_chr3_0999_misfold_ERAD_sec_Kar2p_complex)
   14 ATP + 14 H2O + PAS_chr3_0999_OG_M1_M9 → 14 ADP + 14 Phosphate + 14 H+ + PAS_chr3_0999_OG_M1_M9_misf  (endoplasmic reticulum)

13979. PAS chr3 0999 OG M1 M9 ERAD2B (PAS_chr3_0999_ERAD2B)
   PAS_chr3_0999_OG_M1_M9_misf → PAS_chr3_0999_OG_M1_M9_misf_G1  (endoplasmic reticulum)

13980. PAS_chr3_0999_OG_M1_M9_ER demanosylation_s_ERAD3A_sec_Mns1p_complex (PAS_chr3_0999_ERAD3A_sec_Mns1p_complex)
   H2O + PAS_chr3_0999_OG_M1_M9_misf_G1 → D-Mannose + PAS_chr3_0999_OG_M1_M9_misf_G2  (endoplasmic reticulum)

13981. PAS_chr3_0999_OG_M1_M9_ERNG_FL_NG_Htm1p_Pdi1P complex ER demanosylation (PAS_chr3_0999_ERAD4A_sec_Mnl1p_Pdi1p_complex)
   H2O + PAS_chr3_0999_OG_M1_M9_misf_G2 → D-Mannose + PAS_chr3_0999_OG_M1_M9_misf_G3  (endoplasmic reticulum)

13982. PAS chr3 0999 OG M1 M9 GPImisfoldII (PAS_chr3_0999_ERAD5B)
   PAS_chr3_0999_OG_M1_M9_misf_G3 → PAS_chr3_0999_OG_M1_M9_misf_G4  (endoplasmic reticulum)

13983. PAS chr3 0999 OG M1 M9 sec Ubc6p Ubc7p Hrd1p Hrd3p Der1p complex (PAS_chr3_0999_ERADM_sec_Ubc6p_Ubc7p_Hrd1p_Hrd3p_Der1p_complex)
   PAS_chr3_0999_OG_M1_M9_misf_G4 → PAS_chr3_0999_OG_M1_M9_misf_G5  (endoplasmic reticulum)

13984. PAS chr3 0999 OG M1 M9 ERADM2 sec Ubc6p Ubc7p Doa10p complex (PAS_chr3_0999_ERADM2_sec_Ubc6p_Ubc7p_Doa10p_complex)
   PAS_chr3_0999_OG_M1_M9_misf_G4 → PAS_chr3_0999_OG_M1_M9_misf_G5  (endoplasmic reticulum)

13985. PAS chr3 0999 OG M1 M9 cycle accumulation (PAS_chr3_0999_cycle_accumulation)
   PAS_chr3_0999_OG_M1_M9_misf → PAS_chr3_0999_OG_M1_M9_misf2  (endoplasmic reticulum)

13986. PAS chr3 0999 OG M1 M9 cycle accumulation sec acc kar2p complex (PAS_chr3_0999_cycle_accumulation_sec_acc_Kar2p_complex)
   140 ATP + 140 H2O + PAS_chr3_0999_OG_M1_M9_misf2 → 140 ADP + 140 Phosphate + 140 H+ + PAS_chr3_0999_OG_M1_M9_misfolding_acc  (endoplasmic reticulum)

13987. PAS_chr3_1002 folding into c (PAS_chr3_1002_folding_c)
   PAS_chr3_1002_peptide → PAS_chr3_1002_folding  (cytoplasm)

13988. PAS_chr3_1002 Misfolding (PAS_chr3_1002_misfold_c)
   PAS_chr3_1002_folding → PAS_chr3_1002_misfolding  (cytoplasm)

13989. PAS_chr3_1002 Misfolding (PAS_chr3_1002_degradation_misfolding_c)
   PAS_chr3_1002_misfolding → PAS_chr3_1002_subunit  (cytoplasm)

13990. r_PAS_chr3_1002_subunit_degradation
   323 H2O + 323 ATP + PAS_chr3_1002_subunit → 323 H+ + 323 Phosphate + 8 L-Glutamine + 21 L-Glutamate + 323 ADP + 4 L-Methionine + 11 L-Serine + 13 L-Alanine + 20 L-Aspartate + 12 Glycine + 15 L-Asparagine + 10 L-Arginine + 4 L-Tryptophan + 13 L-Phenylalanine + 16 L-Lysine + 11 L-Tyrosine + 8 L-Threonine + 3 L-Cysteine + 31 L-Leucine + 9 L-Histidine + 17 L-Valine + 12 L-Proline + 12 L-Isoleucine  (cytoplasm)

13991. PAS_chr3_1006 folding into c (PAS_chr3_1006_folding_c)
   PAS_chr3_1006_peptide → PAS_chr3_1006_folding  (cytoplasm)

13992. PAS_chr3_1006 Misfolding (PAS_chr3_1006_misfold_c)
   PAS_chr3_1006_folding → PAS_chr3_1006_misfolding  (cytoplasm)

13993. PAS_chr3_1006 Misfolding (PAS_chr3_1006_degradation_misfolding_c)
   PAS_chr3_1006_misfolding → PAS_chr3_1006_subunit  (cytoplasm)

13994. r_PAS_chr3_1006_subunit_degradation
   494 H2O + 494 ATP + PAS_chr3_1006_subunit → 494 H+ + 494 Phosphate + 12 L-Glutamine + 33 L-Glutamate + 494 ADP + 13 L-Methionine + 35 L-Serine + 23 L-Alanine + 32 L-Aspartate + 18 Glycine + 20 L-Asparagine + 9 L-Arginine + 2 L-Tryptophan + 18 L-Phenylalanine + 31 L-Lysine + 14 L-Tyrosine + 25 L-Threonine + 5 L-Cysteine + 30 L-Leucine + 5 L-Histidine + 22 L-Valine + 11 L-Proline + 23 L-Isoleucine  (cytoplasm)

13995. PAS_chr3_1007 folding into c (PAS_chr3_1007_folding_c)
   PAS_chr3_1007_peptide → PAS_chr3_1007_folding  (cytoplasm)

13996. PAS_chr3_1007 Misfolding (PAS_chr3_1007_misfold_c)
   PAS_chr3_1007_folding → PAS_chr3_1007_misfolding  (cytoplasm)

13997. PAS_chr3_1007 Misfolding (PAS_chr3_1007_degradation_misfolding_c)
   PAS_chr3_1007_misfolding → PAS_chr3_1007_subunit  (cytoplasm)

13998. r_PAS_chr3_1007_subunit_degradation
   436 H2O + 436 ATP + PAS_chr3_1007_subunit → 436 H+ + 436 Phosphate + 16 L-Glutamine + 26 L-Glutamate + 436 ADP + 12 L-Methionine + 20 L-Serine + 14 L-Alanine + 24 L-Aspartate + 19 Glycine + 20 L-Asparagine + 14 L-Arginine + 3 L-Tryptophan + 15 L-Phenylalanine + 24 L-Lysine + 12 L-Tyrosine + 18 L-Threonine + 2 L-Cysteine + 36 L-Leucine + 11 L-Histidine + 17 L-Valine + 10 L-Proline + 24 L-Isoleucine  (cytoplasm)

13999. PAS_chr3_1011_Post_translation_PSTA_sec_RAC_complex
   PAS_chr3_1011_peptide → PAS_chr3_1011_translocate_1  (cytoplasm)

14000. PAS_chr3_1011_Post_translation_PSTA_sec_Ssa1_Ydj1_Snl1_complex
   H2O + ATP + PAS_chr3_1011_translocate_1 → H+ + Phosphate + ADP + PAS_chr3_1011_translocate_2  (cytoplasm)

14001. PAS_chr3_1011_Post_translation_PSTA_sec_SEC61SEC63C_complex
   PAS_chr3_1011_translocate_2 → PAS_chr3_1011_translocate_3  (cytoplasm)

14002. PAS_chr3_1024 folding into c (PAS_chr3_1024_folding_c)
   PAS_chr3_1024_peptide → PAS_chr3_1024_folding  (cytoplasm)

14003. PAS_chr3_1024 Misfolding (PAS_chr3_1024_misfold_c)
   PAS_chr3_1024_folding → PAS_chr3_1024_misfolding  (cytoplasm)

14004. PAS_chr3_1024 Misfolding (PAS_chr3_1024_degradation_misfolding_c)
   PAS_chr3_1024_misfolding → PAS_chr3_1024_subunit  (cytoplasm)